Cardiolipin Biosynthesis CL(11:0/i-15:0/16:0/22:0) (SMP0187898)

Organism: Homo sapiens
Category: Metabolite Pathway / Metabolic

Summary:
Cardiolipin (CL) is an important component of the inner mitochondrial membrane where it constitutes about 20% of the total lipid composition. It is essential for the optimal function of numerous enzymes that are involved in mitochondrial energy metabolism (Wikipedia). Cardiolipin biosynthesis occurs mainly in the mitochondria, but there also exists an alternative synthesis route for CDP-diacylglycerol that takes place in the endoplasmic reticulum. This second route may supplement this pathway. All membrane-localized enzymes are coloured dark green in the image. First, dihydroxyacetone phosphate (or glycerone phosphate) from glycolysis is used by the cytosolic enzyme glycerol-3-phosphate dehydrogenase [NAD(+)] to synthesize sn-glycerol 3-phosphate. Second, the mitochondrial outer membrane enzyme glycerol-3-phosphate acyltransferase esterifies an acyl-group to the sn-1 position of sn-glycerol 3-phosphate to form 1-acyl-sn-glycerol 3-phosphate (lysophosphatidic acid or LPA). Third, the enzyme 1-acyl-sn-glycerol-3-phosphate acyltransferase converts LPA into phosphatidic acid (PA or 1,2-diacyl-sn-glycerol 3-phosphate) by esterifying an acyl-group to the sn-2 position of the glycerol backbone. PA is then transferred to the inner mitochondrial membrane to continue cardiolipin synthesis. Fourth, magnesium-dependent phosphatidate cytidylyltransferase catalyzes the conversion of PA into CDP-diacylglycerol. Fifth, CDP-diacylglycerol--glycerol-3-phosphate 3-phosphatidyltransferase synthesizes phosphatidylglycerophosphate (PGP). Sixth, phosphatidylglycerophosphatase and protein-tyrosine phosphatase dephosphorylates PGP to form phosphatidylglycerol (PG). Last, cardiolipin synthase catalyzes the synthesis of cardiolipin by transferring a phosphatidyl group from a second CDP-diacylglycerol to PG. It requires a divalent metal cation cofactor.

References:
PMID 16678169, PMID 21173190, PMID 22409430, PMID 16460752, PMID 24549054, PMID 7772607, PMID 14702039, PMID 17974005